A KEGG organism pathway
Organism: Halomonas elongata (Prokaryotes > Bacteria > other Gammaproteobacteria > Halomonas) (part 2 of 3)
Derived from the reference map by orthology, which does not show that the pathway is active here.

Reaction sequence 14 (genes listed for only part of it)
4. (2S,4S)-4-Hydroxy-2,3,4,5-tetrahydrodipicolinate <=> 2,3,4,5-Tetrahydrodipicolinate. 2,3,4,5-Tetrahydrodipicolinate + NAD+ + H2O <=> (2S,4S)-4-Hydroxy-2,3,4,5-tetrahydrodipicolinate + NADH + H+ (R04198, EC 1.17.1.8). Catalysed by 4-hydroxy-tetrahydrodipicolinate reductase: dapB (HELO_4150). Alternatively: 2,3,4,5-Tetrahydrodipicolinate + NADP+ + H2O <=> (2S,4S)-4-Hydroxy-2,3,4,5-tetrahydrodipicolinate + NADPH + H+ (R04199, EC 1.17.1.8). Catalysed by 4-hydroxy-tetrahydrodipicolinate reductase: dapB.
5. 2,3,4,5-Tetrahydrodipicolinate <=> LL-2,6-Diaminoheptanedioate. Reaction R07613. No gene is listed for this step.
6. LL-2,6-Diaminoheptanedioate <=> meso-2,6-Diaminoheptanedioate (R02735, EC 5.1.1.7). Catalysed by diaminopimelate epimerase: dapF (HELO_4259).
7. meso-2,6-Diaminoheptanedioate <=> L-Lysine. meso-2,6-Diaminoheptanedioate <=> L-Lysine + CO2 (R00451, EC 4.1.1.20). Catalysed by diaminopimelate decarboxylase: HELO_3335, lysA (HELO_4258).

Reaction sequence 15 (genes listed for only part of it)
1. Ammonia <=> L-Glutamine. ATP + L-Glutamate + Ammonia <=> ADP + Orthophosphate + L-Glutamine (R00253, EC 6.3.1.2). Catalysed by glutamine synthetase: glnA (HELO_1126), HELO_1537, spuB (HELO_1891), puuA (HELO_1902).
2. L-Glutamine <=> Carbamoyl phosphate. 2 ATP + L-Glutamine + HCO3- + H2O <=> 2 ADP + Orthophosphate + L-Glutamate + Carbamoyl phosphate (R00575, EC 6.3.5.5). Catalysed by carbamoyl-phosphate synthase large subunit: carB (HELO_4148); carbamoyl-phosphate synthase small subunit: carA (HELO_4149).
3. Carbamoyl phosphate <=> L-Citrulline. Carbamoyl phosphate + L-Ornithine <=> Orthophosphate + L-Citrulline (R01398, EC 2.1.3.3). Catalysed by ornithine carbamoyltransferase: arcB (HELO_2675), argF (HELO_2746).
4. L-Citrulline <=> N-(L-Arginino)succinate. ATP + L-Citrulline + L-Aspartate <=> AMP + Diphosphate + N-(L-Arginino)succinate (R01954, EC 6.3.4.5). Catalysed by argininosuccinate synthase: argG (HELO_2743).
5. N-(L-Arginino)succinate <=> L-Arginine. N-(L-Arginino)succinate <=> Fumarate + L-Arginine (R01086, EC 4.3.2.1). Catalysed by argininosuccinate lyase: argH (HELO_4256).
6. L-Arginine <=> CO2 + Ammonia. Reaction R13308. No gene is listed for this step.

Reaction sequence 16
1. Dimethylallyl diphosphate + Isopentenyl diphosphate <=> Geranyl diphosphate. Dimethylallyl diphosphate + Isopentenyl diphosphate <=> Diphosphate + Geranyl diphosphate (R01658, EC 2.5.1.1). Catalysed by geranylgeranyl diphosphate synthase, type II: ispA (HELO_1083).
2. Geranyl diphosphate + Isopentenyl diphosphate <=> trans,trans-Farnesyl diphosphate. Geranyl diphosphate + Isopentenyl diphosphate <=> Diphosphate + trans,trans-Farnesyl diphosphate (R02003, EC 2.5.1.10). Catalysed by geranylgeranyl diphosphate synthase, type II: ispA.
3. trans,trans-Farnesyl diphosphate + Isopentenyl diphosphate <=> Geranylgeranyl diphosphate. trans,trans-Farnesyl diphosphate + Isopentenyl diphosphate <=> Diphosphate + Geranylgeranyl diphosphate (R02061, EC 2.5.1.29). Catalysed by geranylgeranyl diphosphate synthase, type II: ispA.

Reaction sequence 17 (genes listed for only part of it)
1. D-Glucose 1-phosphate <=> dTDP-glucose. dTTP + D-Glucose 1-phosphate <=> Diphosphate + dTDP-glucose (R02328, EC 2.7.7.24). Catalysed by glucose-1-phosphate thymidylyltransferase: rmlA (HELO_2397).
2. dTDP-glucose <=> dTDP-4-oxo-6-deoxy-D-glucose. dTDP-glucose <=> dTDP-4-oxo-6-deoxy-D-glucose + H2O (R06513, EC 4.2.1.46). Catalysed by dTDP-glucose 4,6-dehydratase: rffG (HELO_2396).
3. dTDP-4-oxo-6-deoxy-D-glucose <=> dTDP-4-dehydro-beta-L-rhamnose. Reaction R06514. No gene is listed for this step.
4. dTDP-4-dehydro-beta-L-rhamnose <=> dTDP-L-rhamnose. dTDP-L-rhamnose + NADP+ <=> dTDP-4-dehydro-beta-L-rhamnose + NADPH + H+ (R02777, EC 1.1.1.133). Catalysed by dTDP-4-dehydrorhamnose reductase: HELO_1267.

Reaction sequence 18 (genes listed for only part of it)
1. Chorismate <=> Prephenate (R01715, EC 5.4.99.5). Catalysed by chorismate mutase / prephenate dehydratase: pheA (HELO_2719).
2. Prephenate <=> L-Arogenate. Reaction R01731. No gene is listed for this step.
3. L-Arogenate <=> L-Tyrosine. L-Arogenate + NAD+ <=> L-Tyrosine + CO2 + NADH + H+ (R00732, EC 1.3.1.43). Catalysed by cyclohexadieny/prephenate dehydrogenase / 3-phosphoshikimate 1-carboxyvinyltransferase: aroA.

Further reactions
* 3-Oxo-OPC8-CoA <=> OPC6-CoA. OPC6-CoA + Acetyl-CoA <=> CoA + 3-Oxo-OPC8-CoA (R07891, EC 2.3.1.16). Catalysed by acetyl-CoA acyltransferase: fadA (HELO_1759).
* 3-Oxo-OPC6-CoA <=> OPC4-CoA. OPC4-CoA + Acetyl-CoA <=> CoA + 3-Oxo-OPC6-CoA (R07895, EC 2.3.1.16). Catalysed by acetyl-CoA acyltransferase: fadA.
* 3-Oxo-OPC4-CoA <=> (+)-7-Isojasmonic acid CoA. (+)-7-Isojasmonic acid CoA + Acetyl-CoA <=> CoA + 3-Oxo-OPC4-CoA (R07899, EC 2.3.1.16). Catalysed by acetyl-CoA acyltransferase: fadA.
* Acetyl-CoA <=> Acetoacetyl-CoA. 2 Acetyl-CoA <=> CoA + Acetoacetyl-CoA (R00238, EC 2.3.1.16, 2.3.1.9). Catalysed by acetyl-CoA C-acetyltransferase: thlA (HELO_2140), HELO_3947, phbA (HELO_4131); acetyl-CoA acyltransferase: fadA.
* trans-Anhydromevalonate 5-phosphate <=> Isopentenyl phosphate. trans-Anhydromevalonate 5-phosphate <=> Isopentenyl phosphate + CO2 (R12895, EC 4.1.1.126). Catalysed by flavin prenyltransferase: ubiX.
* (5S,6S)-6-Amino-5-hydroxycyclohexa-1,3-diene-1-carboxylate <=> (1R,6S)-6-Amino-5-oxocyclohex-2-ene-1-carboxylate (R09707, EC 5.3.3.17). Catalysed by trans-2,3-dihydro-3-hydroxyanthranilate isomerase: HELO_1064.
* Chorismate <=> Isochorismate (R01717, EC 5.4.4.2). Catalysed by isochorismate synthase: entC (HELO_2835).
* 2-Phosphoglycolate <=> Glycolate. 2-Phosphoglycolate + H2O <=> Glycolate + Orthophosphate (R01334, EC 3.1.3.18). Catalysed by phosphoglycolate phosphatase: HELO_1991, gph (HELO_3376).
* Glycolate + Oxygen <=> Glyoxylate + Hydrogen peroxide (R00475, EC 1.1.3.15). Catalysed by glycolate dehydrogenase FAD-linked subunit: glcD (HELO_1587); glycolate dehydrogenase FAD-binding subunit: glcE (HELO_1586); glycolate dehydrogenase iron-sulfur subunit: glcF (HELO_1585).
* Glycine <=> L-Serine. 5,10-Methylenetetrahydrofolate + Glycine + H2O <=> Tetrahydrofolate + L-Serine (R00945, EC 2.1.2.1). Catalysed by glycine hydroxymethyltransferase: glyA2 (HELO_3449), glyA1 (HELO_3598).
* Hydroxypyruvate <=> D-Glycerate. D-Glycerate + NAD+ <=> Hydroxypyruvate + NADH + H+ (R01388, EC 1.1.1.29, 1.1.1.81). Catalysed by glycerate dehydrogenase: HELO_2556; glyoxylate/hydroxypyruvate reductase: ghrA (HELO_3667).
* Hydroxypyruvate <=> D-Glycerate. D-Glycerate + NADP+ <=> Hydroxypyruvate + NADPH + H+ (R01392, EC 1.1.1.79, 1.1.1.81). Catalysed by glyoxylate/hydroxypyruvate reductase: ghrA.
* Glycine <=> Ammonia. Glycine + Tetrahydrofolate + NAD+ <=> 5,10-Methylenetetrahydrofolate + Ammonia + CO2 + NADH + H+ (R01221, EC 1.4.1.27). Catalysed by glycine cleavage system P protein (glycine dehydrogenase): gcvP (HELO_2526); dihydrolipoyl dehydrogenase: lpd (HELO_3110); glycine cleavage system T protein (aminomethyltransferase): gcvT (HELO_2529); glycine cleavage system H protein: gcvH (HELO_2527).
* Demethylmenaquinol <=> Menaquinol. Demethylmenaquinol + S-Adenosyl-L-methionine <=> Menaquinol + S-Adenosyl-L-homocysteine (R09736, EC 2.1.1.163). Catalysed by demethylmenaquinone methyltransferase / 2-methoxy-6-polyprenyl-1,4-benzoquinol methylase: ubiE.
* 3,4-Dihydroxy-L-phenylalanine <=> 4,5-seco-Dopa. 3,4-Dihydroxy-L-phenylalanine + Oxygen <=> 4,5-seco-Dopa (R08836, EC 1.13.11.-). Catalysed by 4,5-DOPA dioxygenase extradiol: HELO_4298.
* D-Mannose 6-phosphate <=> D-Mannose 1-phosphate (R01818, EC 5.4.2.8). Catalysed by phosphomannomutase / phosphoglucomutase: algC (HELO_3829).
* Uroporphyrinogen III <=> Precorrin 2. 2 S-Adenosyl-L-methionine + Uroporphyrinogen III <=> 2 S-Adenosyl-L-homocysteine + Precorrin 2 (R03194, EC 2.1.1.107). Catalysed by uroporphyrin-III C-methyltransferase: sirA1 (HELO_2263), sirA2 (HELO_3230); uroporphyrin-III C-methyltransferase: hemX (HELO_4253).
* Anthraniloyl-CoA <=> 2-Methylquinolin-4-ol. Anthraniloyl-CoA + 2 Malonyl-CoA <=> 2-Methylquinolin-4-ol + 3 CO2 + 3 CoA (R12049, EC 2.3.1.-). Catalysed by acyl carrier protein: acpP (HELO_1999).
* Indoleglycerol phosphate <=> Indole. Indoleglycerol phosphate <=> Indole + D-Glyceraldehyde 3-phosphate (R02340, EC 4.2.1.20). Catalysed by tryptophan synthase alpha chain: trpA2, trpA1; tryptophan synthase beta chain: trpB2, trpB1.
* L-Methionine <=> S-Adenosyl-L-methionine. Orthophosphate + Diphosphate + S-Adenosyl-L-methionine <=> ATP + L-Methionine + H2O (R00177, EC 2.5.1.6). Catalysed by S-adenosylmethionine synthetase: metK (HELO_1197).
* 2-[(2-Aminoethylcarbamoyl)methyl]-2-hydroxybutanedioate <=> 2-[(L-Alanin-3-ylcarbamoyl)methyl]-3-(2-aminoethylcarbamoyl)-2-hydroxypropanoate. ATP + 2-[(2-Aminoethylcarbamoyl)methyl]-2-hydroxybutanedioate + L-2,3-Diaminopropanoate <=> AMP + Diphosphate + 2-[(L-Alanin-3-ylcarbamoyl)methyl]-3-(2-aminoethylcarbamoyl)-2-hydroxypropanoate (R12311, EC 6.3.2.55). Catalysed by 2-[(L-alanin-3-ylcarbamoyl)methyl]-3-(2-aminoethylcarbamoyl)-2-hydroxypropanoate/diaminobutyryl-citryl-ethanolamine synthase: HELO_3334.
* 2-[(L-Alanin-3-ylcarbamoyl)methyl]-3-(2-aminoethylcarbamoyl)-2-hydroxypropanoate <=> Staphyloferrin B. ATP + 2-[(L-Alanin-3-ylcarbamoyl)methyl]-3-(2-aminoethylcarbamoyl)-2-hydroxypropanoate + 2-Oxoglutarate <=> AMP + Diphosphate + Staphyloferrin B (R12312, EC 6.3.2.56). Catalysed by staphyloferrin B/achromobactin synthase: HELO_3332.
* L-Serine <=> O-Acetyl-L-serine. L-Serine + Acetyl-CoA <=> O-Acetyl-L-serine + CoA (R00586, EC 2.3.1.30). Catalysed by serine O-acetyltransferase: cysE (HELO_1395).
* Prephenate <=> Phenylpyruvate. Prephenate <=> Phenylpyruvate + H2O + CO2 (R01373, EC 4.2.1.51). Catalysed by chorismate mutase / prephenate dehydratase: pheA.
* Phenylpyruvate <=> L-Phenylalanine. L-Phenylalanine + 2-Oxoglutarate <=> Phenylpyruvate + L-Glutamate (R00694, EC 2.6.1.1, 2.6.1.9). Catalysed by aspartate aminotransferase: phhC (HELO_2252); histidinol-phosphate aminotransferase: HELO_2330, hisC.
* L-Arogenate <=> L-Phenylalanine. L-Arogenate <=> L-Phenylalanine + H2O + CO2 (R00691, EC 4.2.1.51). Catalysed by chorismate mutase / prephenate dehydratase: pheA.
* Cadaverine => N-Hydroxycadaverine. Cadaverine + FADH2 + Oxygen <=> N-Hydroxycadaverine + FAD + H2O (R13598, EC 1.14.13.-). Catalysed by putrescine/cadaverine/1,3-diaminopropane N-hydroxylase: HELO_2824.
* L-Glutamate + L-Cysteine => gamma-L-Glutamyl-L-cysteine. ATP + L-Glutamate + L-Cysteine <=> ADP + Orthophosphate + gamma-L-Glutamyl-L-cysteine (R00894, EC 6.3.2.2). Catalysed by glutamate---cysteine ligase: gshA (HELO_1688).
* trans,trans-Farnesyl diphosphate <=> di-trans,poly-cis-Undecaprenyl diphosphate. trans,trans-Farnesyl diphosphate + 8 Isopentenyl diphosphate <=> di-trans,poly-cis-Undecaprenyl diphosphate + 8 Diphosphate (R06447, EC 2.5.1.31). Catalysed by undecaprenyl diphosphate synthase: uppS (HELO_3800).
* trans,trans-Farnesyl diphosphate <=> all-trans-Octaprenyl diphosphate. trans,trans-Farnesyl diphosphate + 5 Isopentenyl diphosphate <=> all-trans-Octaprenyl diphosphate + 5 Diphosphate (R09248, EC 2.5.1.90). Catalysed by octaprenyl-diphosphate synthase: ispB (HELO_1309).
* Acyl-carrier protein + Malonyl-CoA <=> Malonyl-[acyl-carrier protein]. Malonyl-CoA + Acyl-carrier protein <=> CoA + Malonyl-[acyl-carrier protein] (R01626, EC 2.3.1.39). Catalysed by [acyl-carrier-protein] S-malonyltransferase: fabD (HELO_1997).
* Acetyl-CoA <=> Malonyl-CoA. ATP + Acetyl-CoA + HCO3- <=> ADP + Orthophosphate + Malonyl-CoA (R00742, EC 6.4.1.2). Catalysed by acetyl-CoA carboxylase, biotin carboxylase subunit: accC (HELO_2180); acetyl-CoA carboxylase carboxyl transferase subunit alpha: accA (HELO_3788); acetyl-CoA carboxylase carboxyl transferase subunit beta: accD (HELO_2240); acetyl-CoA carboxylase biotin carboxyl carrier protein: accB (HELO_2181).
* Acetate <=> Acetyl-CoA. ATP + Acetate + CoA <=> AMP + Diphosphate + Acetyl-CoA (R00235, EC 6.2.1.1). Catalysed by acetyl-CoA synthetase: HELO_2142, acsA (HELO_3563).
* Propanoyl-CoA + Acetyl-CoA <=> 2-Methylacetoacetyl-CoA. Propanoyl-CoA + Acetyl-CoA <=> CoA + 2-Methylacetoacetyl-CoA (R00927, EC 2.3.1.16). Catalysed by acetyl-CoA acyltransferase: fadA.
* cis-beta-D-Glucosyl-2-hydroxycinnamate <=> cis-2-Hydroxycinnamate. cis-beta-D-Glucosyl-2-hydroxycinnamate + H2O <=> cis-2-Hydroxycinnamate + D-Glucose (R04998, EC 3.2.1.21). Catalysed by beta-glucosidase: HELO_2780.
* Acetaldehyde <=> Acetate. Acetaldehyde + NADP+ + H2O <=> Acetate + NADPH + H+ (R00711, EC 1.2.1.-). Catalysed by aldehyde dehydrogenase: acoD (HELO_2817).
* Malonyl-CoA <=> Dodecanoyl-[acyl-carrier protein]. Malonyl-CoA + Acetyl-CoA <=> Dodecanoyl-[acyl-carrier protein] (R11671). Catalysed by 3-oxoacyl-[acyl-carrier protein] reductase: fabG (HELO_1998), bcdA (HELO_2334), HELO_2872, HELO_2903; [acyl-carrier-protein] S-malonyltransferase: fabD.
* 4-Hydroxybenzoyl-CoA <=> 4-Hydroxybenzoate. 4-Hydroxybenzoyl-CoA + H2O <=> 4-Hydroxybenzoate + CoA (R01301, EC 3.1.2.23). Catalysed by 4-hydroxybenzoyl-CoA thioesterase: HELO_3952.
* L-Aspartate <=> Oxaloacetate. L-Aspartate + 2-Oxoglutarate <=> Oxaloacetate + L-Glutamate (R00355, EC 2.6.1.1). Catalysed by aspartate aminotransferase: phhC.
* Oxaloacetate <=> Phosphoenolpyruvate. ATP + Oxaloacetate <=> ADP + Phosphoenolpyruvate + CO2 (R00341, EC 4.1.1.49). Catalysed by phosphoenolpyruvate carboxykinase (ATP): pckA (HELO_1685).
* Phosphoenolpyruvate + Glycerone <=> Pyruvate + Glycerone phosphate (R01012, EC 2.7.1.121). Catalysed by phosphoenolpyruvate---glycerone phosphotransferase subunit DhaK: HELO_1187.
* Pyruvate <=> Phosphoenolpyruvate. ATP + Pyruvate + H2O <=> AMP + Phosphoenolpyruvate + Orthophosphate (R00199, EC 2.7.9.2). Catalysed by pyruvate, water dikinase: ppsA (HELO_2433).
* Pyruvate <=> Phosphoenolpyruvate. ATP + Pyruvate <=> ADP + Phosphoenolpyruvate (R00200, EC 2.7.1.40). Catalysed by pyruvate kinase: pykA2 (HELO_1605), pykA1 (HELO_4243).
* Pyruvate <=> Acetyl-CoA. Pyruvate + CoA + NAD+ <=> Acetyl-CoA + CO2 + NADH + H+ (R00209, EC 1.2.1.104). Catalysed by pyruvate dehydrogenase E1 component: aceE (HELO_3572); dihydrolipoyl dehydrogenase: lpd; pyruvate dehydrogenase E2 component (dihydrolipoyllysine-residue acetyltransferase): aceF (HELO_3571).
* 4-Coumarate <=> 4-Hydroxystyrene. 4-Coumarate <=> 4-Hydroxystyrene + CO2 (R02952, EC 4.1.1.102). Catalysed by flavin prenyltransferase: ubiX.
* Sinapyl alcohol <=> Syringyl lignin (R03919, EC 1.11.1.21). Catalysed by catalase-peroxidase: katG (HELO_1513).
* L-Tyrosine <=> 3-(4-Hydroxyphenyl)pyruvate. L-Tyrosine + 2-Oxoglutarate <=> 3-(4-Hydroxyphenyl)pyruvate + L-Glutamate (R00734, EC 2.6.1.1, 2.6.1.9). Catalysed by aspartate aminotransferase: phhC; histidinol-phosphate aminotransferase: HELO_2330, hisC.
* Coniferyl alcohol <=> Guaiacyl lignin (R02596, EC 1.11.1.21). Catalysed by catalase-peroxidase: katG.
* 4-Coumaryl alcohol <=> p-Hydroxyphenyl lignin (R04007, EC 1.11.1.21). Catalysed by catalase-peroxidase: katG.
* Dimethylallyl diphosphate <=> tRNA containing 6-isopentenyladenosine. Dimethylallyl diphosphate + tRNA adenine <=> Diphosphate + tRNA containing 6-isopentenyladenosine (R01122, EC 2.5.1.75). Catalysed by tRNA dimethylallyltransferase: miaA (HELO_3365).
* Dimethylallyl diphosphate <=> 1-Hydroxy-2-methyl-2-butenyl 4-diphosphate. Dimethylallyl diphosphate + 2 Oxidized ferredoxin + H2O <=> 1-Hydroxy-2-methyl-2-butenyl 4-diphosphate + 2 Reduced ferredoxin + 2 H+ (R08210, EC 1.17.7.4). Catalysed by 4-hydroxy-3-methylbut-2-en-1-yl diphosphate reductase: ispH.
* Menaquinone <=> Menaquinol. Menaquinone + H+ + NADH <=> Menaquinol + NAD+ (R02964, EC 1.6.5.2). Catalysed by NAD(P)H dehydrogenase (quinone): wrbA (HELO_2613).
* Isochorismate <=> (2S,3S)-2,3-Dihydro-2,3-dihydroxybenzoate. Isochorismate + H2O <=> (2S,3S)-2,3-Dihydro-2,3-dihydroxybenzoate + Pyruvate (R03037, EC 3.3.2.1). Catalysed by bifunctional isochorismate lyase / aryl carrier protein: entB (HELO_2837).
* (2S,3S)-2,3-Dihydro-2,3-dihydroxybenzoate <=> 2,3-Dihydroxybenzoate. (2S,3S)-2,3-Dihydro-2,3-dihydroxybenzoate + NAD+ <=> 2,3-Dihydroxybenzoate + NADH + H+ (R01505, EC 1.3.1.28). Catalysed by 2,3-dihydro-2,3-dihydroxybenzoate dehydrogenase: entA (HELO_2838).
* 2,3-Dihydroxybenzoate <=> Enterochelin. 6 ATP + 3 2,3-Dihydroxybenzoate + 3 L-Serine <=> Enterochelin + 6 AMP + 6 Diphosphate (R07644, EC 6.3.2.14). Catalysed by bifunctional isochorismate lyase / aryl carrier protein: entB; 2,3-dihydroxybenzoate---[aryl-carrier protein] ligase: entE (HELO_2836).
* Phylloquinol <=> Phylloquinone. Phylloquinone + NADH + H+ <=> Phylloquinol + NAD+ (R03816, EC 1.6.5.2). Catalysed by NAD(P)H dehydrogenase (quinone): wrbA.
* Diacetyl <=> (S)-Acetoin. Diacetyl + NADH + H+ <=> (S)-Acetoin + NAD+ (R09078, EC 1.1.1.304). Catalysed by meso-butanediol dehydrogenase / (S,S)-butanediol dehydrogenase / diacetyl reductase: HELO_3970B.
* L-Valine <=> 3-Methyl-2-oxobutanoic acid. L-Valine + Pyruvate <=> 3-Methyl-2-oxobutanoic acid + L-Alanine (R01215, EC 2.6.1.66). Catalysed by alanine-synthesizing transaminase: alaA (HELO_2013).
* L-Valine <=> 3-Methyl-2-oxobutanoic acid. L-Valine + H2O + NAD+ <=> 3-Methyl-2-oxobutanoic acid + Ammonia + NADH + H+ (R01434, EC 1.4.1.9). Catalysed by leucine dehydrogenase: ldh (HELO_2552).
* L-Isoleucine <=> (S)-3-Methyl-2-oxopentanoic acid. L-Isoleucine + NAD+ + H2O <=> (S)-3-Methyl-2-oxopentanoic acid + Ammonia + NADH + H+ (R02196, EC 1.4.1.9). Catalysed by leucine dehydrogenase: ldh.
* L-Histidine <=> Histamine. L-Histidine <=> Histamine + CO2 (R01167, EC 4.1.1.22). Catalysed by histidine decarboxylase: hdc (HELO_2826).
* 2-Oxoglutarate <=> Succinyl-CoA. 2-Oxoglutarate + CoA + NAD+ <=> Succinyl-CoA + CO2 + NADH + H+ (R08549, EC 1.2.1.105). Catalysed by 2-oxoglutarate dehydrogenase E1 component: sucA (HELO_3112); dihydrolipoyl dehydrogenase: lpd; 2-oxoglutarate dehydrogenase E2 component (dihydrolipoamide succinyltransferase): sucB (HELO_3111).
* L-Glutamate <=> 2-Oxoglutarate. 2 L-Glutamate + NADP+ <=> L-Glutamine + 2-Oxoglutarate + NADPH + H+ (R00114, EC 1.4.1.13). Catalysed by glutamate synthase (NADPH) large chain: gltB (HELO_3753); glutamate synthase (NADPH) small chain: gltD (HELO_3752).
* L-Glutamate <=> L-Glutamyl 5-phosphate. ATP + L-Glutamate <=> ADP + L-Glutamyl 5-phosphate (R00239, EC 2.7.2.11). Catalysed by glutamate 5-kinase: proB (HELO_1313).
* L-Glutamate <=> N-Acetyl-L-glutamate. Acetyl-CoA + L-Glutamate <=> CoA + N-Acetyl-L-glutamate (R00259, EC 2.3.1.1). Catalysed by glutamate N-acetyltransferase / amino-acid N-acetyltransferase: argJ (HELO_1972); amino-acid N-acetyltransferase: argA (HELO_1617).
* N-Acetyl-L-glutamate <=> N-Acetyl-L-glutamate 5-phosphate. ATP + N-Acetyl-L-glutamate <=> ADP + N-Acetyl-L-glutamate 5-phosphate (R02649, EC 2.7.2.8). Catalysed by acetylglutamate kinase: argB (HELO_3830).
* L-Glutamate + L-Aspartate 4-semialdehyde <=> 2-Oxoglutarate + L-2,4-Diaminobutanoate (R06977, EC 2.6.1.76). Catalysed by diaminobutyrate-2-oxoglutarate transaminase: ectB (HELO_2589).
* Uroporphyrinogen I <=> Coproporphyrinogen I. Uroporphyrinogen I <=> Coproporphyrinogen I + 4 CO2 (R04972, EC 4.1.1.37). Catalysed by uroporphyrinogen decarboxylase: hemE.
* Protoporphyrin <=> Magnesium protoporphyrin. ATP + Protoporphyrin + Magnesium cation + H2O <=> ADP + Orthophosphate + Magnesium protoporphyrin + 2 H+ (R03877, EC 6.6.1.1). Catalysed by magnesium chelatase subunit D: chlD (HELO_1829).
* Heme <=> Heme O. Heme + H2O + trans,trans-Farnesyl diphosphate <=> Heme O + Diphosphate (R07411, EC 2.5.1.141). Catalysed by heme o synthase: cyoE2 (HELO_2510), cyoE1 (HELO_3151).
* Heme O <=> Heme A. Heme O + H2O + 2 Acceptor <=> Heme A + 2 Reduced acceptor (R07412, EC 1.17.99.9). Catalysed by heme a synthase: ctaA (HELO_2509).
* 3-Phospho-D-glycerate <=> 3-Phospho-D-glyceroyl phosphate. ATP + 3-Phospho-D-glycerate <=> ADP + 3-Phospho-D-glyceroyl phosphate (R01512, EC 2.7.2.3). Catalysed by phosphoglycerate kinase: pgk (HELO_1181).
* 3-Phospho-D-glycerate <=> 3-Phosphonooxypyruvate. 3-Phospho-D-glycerate + NAD+ <=> 3-Phosphonooxypyruvate + NADH + H+ (R01513, EC 1.1.1.95). Catalysed by D-3-phosphoglycerate dehydrogenase / 2-oxoglutarate reductase: serA (HELO_1081).
* L-Serine <=> Pyruvate. L-Serine <=> Pyruvate + Ammonia (R00220, EC 4.3.1.17, 4.3.1.19). Catalysed by L-serine dehydratase: sdaA (HELO_3468); threonine dehydratase: ilvA (HELO_1021), tdcB (HELO_3251), eutB (HELO_3660).
* L-Serine <=> O-Phospho-L-serine. O-Phospho-L-serine + H2O <=> L-Serine + Orthophosphate (R00582, EC 3.1.3.3). Catalysed by phosphoserine phosphatase: serB (HELO_1722).
* O-Phospho-L-serine <=> 3-Phosphonooxypyruvate. O-Phospho-L-serine + 2-Oxoglutarate <=> 3-Phosphonooxypyruvate + L-Glutamate (R04173, EC 2.6.1.52). Catalysed by phosphoserine aminotransferase: serC (HELO_2720).
* L-Cystathionine <=> L-Homocysteine. L-Cystathionine + H2O <=> L-Homocysteine + Ammonia + Pyruvate (R01286, EC 4.4.1.13). Catalysed by cysteine-S-conjugate beta-lyase: patB (HELO_1353).
* L-Homocysteine <=> L-Methionine. 5-Methyltetrahydrofolate + L-Homocysteine <=> Tetrahydrofolate + L-Methionine (R00946, EC 2.1.1.13). Catalysed by 5-methyltetrahydrofolate--homocysteine methyltransferase: metH (HELO_2605).
* 2-(2'-Methylthio)ethylmalic acid <=> 3-(2'-Methylthio)ethylmalic acid (R08620, EC 4.2.1.170). Catalysed by 3-isopropylmalate/(R)-2-methylmalate dehydratase large subunit: leuC.
* 2-Oxo-5-methylthiopentanoic acid <=> Homomethionine. 2-Oxo-5-methylthiopentanoic acid + L-Amino acid <=> Homomethionine + 2-Oxo acid (R08622, EC 2.6.1.-). Catalysed by branched-chain amino acid aminotransferase: ilvE2, ilvE1.
* L-Homocysteine <=> L-Methionine. 5-Methyltetrahydropteroyltri-L-glutamate + L-Homocysteine <=> Tetrahydropteroyltri-L-glutamate + L-Methionine (R04405, EC 2.1.1.14). Catalysed by 5-methyltetrahydropteroyltriglutamate--homocysteine methyltransferase: metE (HELO_3885).
* D-Glycerate <=> 2-Phospho-D-glycerate. D-Glycerate + ATP <=> 2-Phospho-D-glycerate + ADP (R08572, EC 2.7.1.165). Catalysed by glycerate 2-kinase: glxK (HELO_3289A); glycerate 2-kinase: gckA (HELO_1604).
* 2-Phospho-D-glycerate <=> Phosphoenolpyruvate. 2-Phospho-D-glycerate <=> Phosphoenolpyruvate + H2O (R00658, EC 4.2.1.11). Catalysed by enolase 1/2/3: eno (HELO_3749).
* 2-Phospho-D-glycerate <=> 3-Phospho-D-glycerate (R01518, EC 5.4.2.12). Catalysed by 2,3-bisphosphoglycerate-independent phosphoglycerate mutase: gpmI (HELO_1030).
* Ammonia <=> Carbamoyl phosphate. ATP + Ammonia + HCO3- <=> ADP + Carbamoyl phosphate + H2O (R00150, EC 2.7.2.2). Catalysed by carbamate kinase: arcC (HELO_2674).
* Ammonia <=> L-Glutamine. L-Glutamine + H2O <=> L-Glutamate + Ammonia (R00256, EC 6.3.5.5). Catalysed by carbamoyl-phosphate synthase large subunit: carB; carbamoyl-phosphate synthase small subunit: carA.
* L-Proline <=> (S)-1-Pyrroline-5-carboxylate. L-Proline + NAD+ <=> (S)-1-Pyrroline-5-carboxylate + NADH + H+ (R01248, EC 1.5.1.2). Catalysed by pyrroline-5-carboxylate reductase: proC (HELO_4115).
* L-Proline <=> (S)-1-Pyrroline-5-carboxylate. L-Proline + NADP+ <=> (S)-1-Pyrroline-5-carboxylate + NADPH + H+ (R01251, EC 1.5.1.2). Catalysed by pyrroline-5-carboxylate reductase: proC.
* L-Proline <=> (S)-1-Pyrroline-5-carboxylate. L-Proline + Quinone <=> (S)-1-Pyrroline-5-carboxylate + Hydroquinone (R01253, EC 1.5.5.2). Catalysed by RHH-type transcriptional regulator, proline utilization regulon repressor / proline dehydrogenase / delta 1-pyrroline-5-carboxylate dehydrogenase: putA (HELO_1802).
* ATP + Glycerol <=> ADP + sn-Glycerol 3-phosphate (R00847, EC 2.7.1.30). Catalysed by glycerol kinase: glpK1 (HELO_3001), glpK2 (HELO_3972).
* ATP + Glycerone <=> ADP + Glycerone phosphate (R01011, EC 2.7.1.29). Catalysed by glycerone kinase: dhaK (HELO_2943).
* CDP-diacylglycerol <=> Phosphatidylserine. CDP-diacylglycerol + L-Serine <=> CMP + Phosphatidylserine (R01800, EC 2.7.8.8). Catalysed by CDP-diacylglycerol---serine O-phosphatidyltransferase: pssA (HELO_1338).
* Phosphatidylserine <=> Phosphatidylethanolamine. Phosphatidylserine <=> Phosphatidylethanolamine + CO2 (R02055, EC 4.1.1.65). Catalysed by phosphatidylserine decarboxylase: psd (HELO_1729).
* Phosphatidate <=> CDP-diacylglycerol. CTP + Phosphatidate <=> Diphosphate + CDP-diacylglycerol (R01799, EC 2.7.7.41). Catalysed by phosphatidate cytidylyltransferase: cdsA (HELO_3799).
* Phosphatidate <=> 1-Acyl-sn-glycerol 3-phosphate. Phosphatidate + CoA <=> 1-Acyl-sn-glycerol 3-phosphate + Acyl-CoA (R02241, EC 2.3.1.51). Catalysed by 1-acyl-sn-glycerol-3-phosphate acyltransferase: HELO_1268, HELO_3867.
* 1,2-Diacyl-sn-glycerol <=> Phosphatidate. ATP + 1,2-Diacyl-sn-glycerol <=> ADP + Phosphatidate (R02240, EC 2.7.1.107). Catalysed by diacylglycerol kinase (ATP): dgkA (HELO_3977).
* Phosphatidylcholine <=> (9Z,12Z,15Z)-Octadecatrienoic acid. Phosphatidylcholine + H2O <=> 1-Acyl-sn-glycero-3-phosphocholine + (9Z,12Z,15Z)-Octadecatrienoic acid (R07859, EC 3.1.1.4). Catalysed by phospholipase A1/A2: pldA (HELO_2044).

This pathway is Biosynthesis of secondary metabolites - Halomonas elongata.
KEGG pathway hel01110
